Path2Models BMID000000141204: Galactose metabolism
Organism: Staphylococcus epidermidis (strain ATCC 35984 / RP62A)
18 reactions and 23 genes.
The model assigns no subsystems; reactions are grouped by the KEGG pathway of their KEGG reaction, so a group may be only a fragment of its pathway. Arrows are two-way because the pipeline did not curate directions.

1. alpha-D-Glucose 1-phosphate 1,6-phosphomutase (MNXR34277_i), EC 5.4.2.10, 5.4.2.2, 5.4.2.5, 5.4.2.6, 5.4.2.8
   alpha-D-glucose 6-phosphate(2-) <=> alpha-D-glucose 1-phosphate(2-)  (intracellular)
   Genes: SERP2055 or MetaCyc_GJJB_2132_MONOMER

2. UTP:alpha-D-glucose-1-phosphate uridylyltransferase (MNXR37123_i), EC 2.7.7.9
   H(+) + diphosphate(3-) + UDP-D-glucose(2-) <=> H(+) + UTP (3-) + alpha-D-glucose 1-phosphate(2-)  (intracellular)
   Genes: SERP2056 or MetaCyc_GJJB_1848_MONOMER or MetaCyc_GJJB_2133_MONOMER

3. UDP-glucose:alpha-D-galactose-1-phosphate uridylyltransferase (MNXR56013_i), EC 2.7.7.12
   alpha-D-galactose 1-phosphate(2-) + UDP-D-glucose(2-) <=> alpha-D-glucose 1-phosphate(2-) + UDP-alpha-D-galactose  (intracellular)

4. UDP-glucose 4-epimerase (MNXR55998_i), EC 5.1.3.2
   UDP-D-glucose(2-) <=> UDP-alpha-D-galactose  (intracellular)
   Genes: MetaCyc_GJJB_214_MONOMER

5. UTP:D-Tagatose 6-phosphate 1-phosphotransferase (MNXR59464_i), EC 2.7.1.11
   2 H(+) + D-tagatose 1,6-bisphosphate + UDP <=> UTP (3-) + D-tagatofuranose 6-phosphate(2-)  (intracellular)
   Genes: SERP1262 or SERP1793

6. ATP:D-tagatose-6-phosphate 1-phosphotransferase (MNXR4173_i), EC 2.7.1.11, 2.7.1.144, 2.7.1.145, 2.7.1.56
   H(+) + D-tagatose 1,6-bisphosphate + ADP <=> ATP + D-tagatofuranose 6-phosphate(2-)  (intracellular)
   Genes: SERP1793 or SERP1262 or MetaCyc_GJJB_1871_MONOMER

7. CTP:D-Tagatose 6-phosphate 1-phosphotransferase (MNXR59463_i), EC 2.7.1.11
   2 H(+) + D-tagatose 1,6-bisphosphate + CDP <=> CTP(3-) + D-tagatofuranose 6-phosphate(2-)  (intracellular)
   Genes: SERP1262 or SERP1793

8. ITP:D-Tagatose 6-phosphate 1-phosphotransferase (MNXR59465_i), EC 2.7.1.11
   2 H(+) + D-tagatose 1,6-bisphosphate + IDP <=> ITP(3-) + D-tagatofuranose 6-phosphate(2-)  (intracellular)
   Genes: SERP1262 or SERP1793

9. D-Galactose 6-phosphate ketol-isomerase (MNXR55526_i), EC 5.3.1.26
   D-tagatofuranose 6-phosphate(2-) <=> D-galactose 6-phosphate  (intracellular)
   Genes: SERP1794 or SERP1795 or MetaCyc_GJJB_1872_MONOMER or MetaCyc_GJJB_1873_MONOMER

10. Lactose 6-phosphate 6-phosphogalactohydrolase (MNXR59466_i), EC 3.2.1.85
   H2O + lactose 6-phosphate <=> beta-D-glucose + D-galactose 6-phosphate  (intracellular)
   Genes: SERP1789 or MetaCyc_GJJB_1867_MONOMER

11. ATP:alpha-D-glucose 6-phosphotransferase (MNXR14890_i), EC 2.7.1.1, 2.7.1.2
   H(+) + alpha-D-glucose 6-phosphate(2-) + ADP <=> ATP + alpha-D-glucose  (intracellular)
   Genes: SERP1112

12. alpha-D-Glucose 6-phosphate phosphohydrolase (MNXR14892_i), EC 3.1.3.9
   H2O + alpha-D-glucose 6-phosphate(2-) <=> phosphate + alpha-D-glucose  (intracellular)
   Genes: SERP1112

13. D-tagatose 1,6-bisphosphate D-glyceraldehyde-3-phosphate-lyase (glycerone-phosphate-forming) (MNXR5031_i), EC 4.1.2.40
   D-tagatose 1,6-bisphosphate <=> D-glyceraldehyde 3-phosphate + glycerone phosphate  (intracellular)
   Genes: SERP1792 or MetaCyc_GJJB_1870_MONOMER

14. Stachyose fructohydrolase (MNXR59507_i), EC 3.2.1.26
   stachyose + H2O <=> beta-D-fructofuranose + manninotriose  (intracellular)
   Genes: SERP1495

15. sucrose glucohydrolase (MNXR55928_i), EC 3.2.1.10, 3.2.1.20, 3.2.1.26, 3.2.1.48
   sucrose + H2O <=> beta-D-fructofuranose + D-glucopyranose  (intracellular)
   Genes: SERP1070

16. Raffinose fructohydrolase (MNXR55876_i), EC 3.2.1.26
   H2O + raffinose <=> melibiose + beta-D-fructofuranose  (intracellular)
   Genes: SERP1495

17. Protein-N(pai)-phosphohistidine:sugar N(pai)-phosphotransferase (MNXR15663_i), EC 2.7.1.69
   2 H(+) + lactose 6-phosphate + Protein histidine <=> lactose + Protein N(pi)-phospho-L-histidine  (intracellular)
   Genes: SERP1790 or SERP1791

18. N-acetyl-D-galactosamine 6-phosphate amidohydrolase (MNXR59797_i), EC 3.5.1.25
   H2O + N-acetyl-D-galactosamine 6-phosphate <=> acetate + D-galactosamine 6-phosphate  (intracellular)
   Genes: MetaCyc_GJJB_380_MONOMER

Genes: SERP2055, MetaCyc_GJJB_2132_MONOMER, SERP1112, SERP2056, MetaCyc_GJJB_1848_MONOMER, MetaCyc_GJJB_2133_MONOMER, SERP1793, SERP1262, MetaCyc_GJJB_1871_MONOMER, SERP1792, MetaCyc_GJJB_1870_MONOMER, SERP1789, MetaCyc_GJJB_1867_MONOMER, SERP1495, SERP1070, SERP1790, SERP1791, SERP1794, SERP1795, MetaCyc_GJJB_1872_MONOMER, MetaCyc_GJJB_1873_MONOMER, MetaCyc_GJJB_214_MONOMER, MetaCyc_GJJB_380_MONOMER